A KEGG organism pathway
Organism: Psychrobacter sp. P11G5 (Prokaryotes > Bacteria > other Gammaproteobacteria > Psychrobacter) (part 5 of 7)
Derived from the reference map by orthology, which does not show that the pathway is active here.

## Reaction sequence 83 (genes listed for only part of it)
3. N4-Acetylaminobutanal <=> 4-Acetamidobutanoate. N4-Acetylaminobutanal + NAD+ + H2O <=> 4-Acetamidobutanoate + NADH + H+ (R05050, EC 1.2.1.3). Catalysed by aldehyde dehydrogenase (NAD+): AK825_05750, AK825_07095.
4. 4-Acetamidobutanoate <=> 4-Aminobutanoate. Reaction R01987. No gene is listed for this step.

## Reaction sequence 84 (genes listed for only part of it)
1. Triacylglycerol <=> 1,2-Diacyl-sn-glycerol. Triacylglycerol + H2O <=> 1,2-Diacyl-sn-glycerol + Fatty acid (R02250, EC 3.1.1.3). Catalysed by triacylglycerol lipase: AK825_02585.
2. 1,2-Diacyl-sn-glycerol <=> 1-Acylglycerol. 1,2-Diacyl-sn-glycerol + H2O <=> 1-Acylglycerol + Fatty acid (R02687, EC 3.1.1.3). Catalysed by triacylglycerol lipase: AK825_02585.
3. 1-Acylglycerol <=> Glycerol. Reaction R01351. No gene is listed for this step.

## Reaction sequence 85 (genes listed for only part of it)
1. alpha-D-Glucose <=> alpha-D-Glucose 6-phosphate. Reaction R01786 or R02189. No gene is listed for this step.
2. alpha-D-Glucose 6-phosphate <=> D-Glucose 1-phosphate. D-Glucose 1-phosphate <=> alpha-D-Glucose 6-phosphate (R00959, EC 5.4.2.2). Catalysed by phosphomannomutase / phosphoglucomutase: AK825_03355.
3. D-Glucose 1-phosphate <=> UDP-glucose. UTP + D-Glucose 1-phosphate <=> Diphosphate + UDP-glucose (R00289, EC 2.7.7.9). Catalysed by UTP--glucose-1-phosphate uridylyltransferase: AK825_00670.

## Reaction sequence 86 (genes listed for only part of it)
1. Nitrate <=> Nitrite. Nitrite + Acceptor + H2O <=> Nitrate + Reduced acceptor (R00798, EC 1.7.99.-). Catalysed by nitrate reductase / nitrite oxidoreductase, alpha subunit: narZ (AK825_10725); nitrate reductase / nitrite oxidoreductase, beta subunit: narH (AK825_10720); nitrate reductase gamma subunit: AK825_10710. Alternatively: Nitrate + Hydroquinone <=> Nitrite + Quinone + H2O (R09497, EC 1.7.5.1). Catalysed by nitrate reductase / nitrite oxidoreductase, alpha subunit: narZ; nitrate reductase / nitrite oxidoreductase, beta subunit: narH; nitrate reductase gamma subunit: AK825_10710.
2. Nitrite <=> Ammonia. Reaction R00787 or R05712. No gene is listed for this step.

## Reaction sequence 87 (genes listed for only part of it)
1. S,S-Dimethyl-beta-propiothetin <=> 3-(Methylthio)propanoate. Reaction R10333. No gene is listed for this step.
2. 3-(Methylthio)propanoate <=> 3-(Methylthio)propanoyl-CoA. ATP + 3-(Methylthio)propanoate + CoA <=> AMP + Diphosphate + 3-(Methylthio)propanoyl-CoA (R10820, EC 6.2.1.44). Catalysed by 3-(methylthio)propionyl---CoA ligase: AK825_01100, AK825_04600.
3. 3-(Methylthio)propanoyl-CoA <=> 3-(Methylthio)acryloyl-CoA. 3-(Methylthio)propanoyl-CoA + Acceptor <=> 3-(Methylthio)acryloyl-CoA + Reduced acceptor (R11130, EC 1.3.99.41). Catalysed by 3-(methylsulfanyl)propanoyl-CoA dehydrogenase: AK825_00825, AK825_06155, AK825_06170.
4. 3-(Methylthio)acryloyl-CoA <=> Methanethiol + Acetaldehyde. Reaction R10936. No gene is listed for this step.

## Further reactions
(25R)-3alpha,7alpha,12alpha-Trihydroxy-5beta-cholestan-26-oyl-CoA <=> (25S)-3alpha,7alpha,12alpha-Trihydroxy-5beta-cholestan-26-oyl-CoA (R08734, EC 5.1.99.4). Catalysed by alpha-methylacyl-CoA racemase: AK825_06830.
(25R)-3alpha,7alpha-Dihydroxy-5beta-cholestanoyl-CoA <=> (25S)-3alpha,7alpha-Dihydroxy-5beta-cholestanoyl-CoA (R08739, EC 5.1.99.4). Catalysed by alpha-methylacyl-CoA racemase: AK825_06830.
3-Oxopropanoate <=> 3-Hydroxypropanoate. 3-Hydroxypropanoate + NADP+ <=> 3-Oxopropanoate + NADPH + H+ (R09289, EC 1.1.1.-). Catalysed by 3-hydroxy acid dehydrogenase / malonic semialdehyde reductase: AK825_12880.
3-Hydroxypropionyl-CoA <=> Propenoyl-CoA. 3-Hydroxypropionyl-CoA <=> Propenoyl-CoA + H2O (R03045, EC 4.2.1.17). Catalysed by enoyl-CoA hydratase: AK825_06885; 3-hydroxyacyl-CoA dehydrogenase / enoyl-CoA hydratase / 3-hydroxybutyryl-CoA epimerase: AK825_06825; 3-hydroxyacyl-CoA dehydrogenase / enoyl-CoA hydratase / 3-hydroxybutyryl-CoA epimerase / enoyl-CoA isomerase: fadB.
(3S)-Citramalyl-CoA <=> Acetyl-CoA + Pyruvate (R00237, EC 4.1.3.25). Catalysed by (S)-citramalyl-CoA lyase: AK825_05185.
3-Oxo-OPC8-CoA <=> OPC6-CoA. OPC6-CoA + Acetyl-CoA <=> CoA + 3-Oxo-OPC8-CoA (R07891, EC 2.3.1.16). Catalysed by acetyl-CoA acyltransferase: fadA.
3-Oxo-OPC6-CoA <=> OPC4-CoA. OPC4-CoA + Acetyl-CoA <=> CoA + 3-Oxo-OPC6-CoA (R07895, EC 2.3.1.16). Catalysed by acetyl-CoA acyltransferase: fadA.
3-Oxo-OPC4-CoA <=> (+)-7-Isojasmonic acid CoA. (+)-7-Isojasmonic acid CoA + Acetyl-CoA <=> CoA + 3-Oxo-OPC4-CoA (R07899, EC 2.3.1.16). Catalysed by acetyl-CoA acyltransferase: fadA.
Acetoacetyl-CoA <=> (R)-3-Hydroxybutanoyl-CoA. (R)-3-Hydroxybutanoyl-CoA + NADP+ <=> Acetoacetyl-CoA + NADPH + H+ (R01977, EC 1.1.1.36). Catalysed by acetoacetyl-CoA reductase: AK825_03985.
2-Oxoglutarate <=> L-Glutamate. L-Glutamate + NADP+ + H2O <=> 2-Oxoglutarate + Ammonia + NADPH + H+ (R00248, EC 1.4.1.13, 1.4.1.4). Catalysed by glutamate dehydrogenase (NADP+): AK825_10315; glutamate synthase (NADPH) large chain: gltB (AK825_12365); glutamate synthase (NADPH) small chain: AK825_12360.
5'-Methylthioadenosine <=> S-Methyl-5-thio-D-ribose 1-phosphate. 5'-Methylthioadenosine + Orthophosphate <=> Adenine + S-Methyl-5-thio-D-ribose 1-phosphate (R01402, EC 2.4.2.28). Catalysed by 5'-methylthioadenosine phosphorylase: AK825_09585; purine-nucleoside/S-methyl-5'-thioadenosine phosphorylase / adenosine deaminase: AK825_07755.
4-Methylthio-2-oxobutanoic acid <=> L-Methionine. 4-Methylthio-2-oxobutanoic acid + L-Glutamate <=> L-Methionine + 2-Oxoglutarate (R07396, EC 2.6.1.57). Catalysed by aromatic-amino-acid transaminase: AK825_05095.
5-Aminopentanoate <=> 5-Oxopentanoate. 5-Aminopentanoate + 2-Oxoglutarate <=> 5-Oxopentanoate + L-Glutamate (R02274, EC 2.6.1.48). Catalysed by 4-aminobutyrate aminotransferase / (S)-3-amino-2-methylpropionate transaminase / 5-aminovalerate transaminase: AK825_04365.
5-Oxopentanoate <=> Glutarate. 5-Oxopentanoate + NAD+ + H2O <=> Glutarate + NADH + H+ (R02401, EC 1.2.1.20). Catalysed by succinate-semialdehyde dehydrogenase / glutarate-semialdehyde dehydrogenase: gabD, AK825_04375, AK825_09890.
(S)-2-Hydroxyglutarate <=> 2-Oxoglutarate. (S)-2-Hydroxyglutarate + Quinone <=> 2-Oxoglutarate + Hydroquinone (R12217, EC 1.1.5.13). Catalysed by (S)-2-hydroxyglutarate dehydrogenase: AK825_09625.
Glutaryl-CoA <=> Crotonoyl-CoA. Glutaryl-CoA + Electron-transferring flavoprotein <=> Crotonoyl-CoA + Reduced electron-transferring flavoprotein + CO2 (R02488, EC 1.3.8.6). Catalysed by glutaryl-CoA dehydrogenase: AK825_04345.
L-Lysine <=> D-Lysine (R00460, EC 5.1.1.10). Catalysed by amino-acid racemase: AK825_00110.
D-Lysine <=> 6-Amino-2-oxohexanoate (R13034). Catalysed by D-lysine oxidase: AK825_04845.
L-Pipecolate <=> (S)-2,3,4,5-Tetrahydropyridine-2-carboxylate. (S)-2,3,4,5-Tetrahydropyridine-2-carboxylate <=> L-Pipecolate (R08414). Catalysed by L-pipecolate oxidase: AK825_05180.
L-2-Aminoadipate 6-semialdehyde <=> L-2-Aminoadipate (R13037). Catalysed by L-aminoadipate-semialdehyde dehydrogenase: AK825_05170.
2-Oxoadipate <=> (R)-2-Hydroxyglutarate. 2-Oxoadipate + Oxygen <=> (R)-2-Hydroxyglutarate + CO2 (R13011, EC 1.13.11.93). Catalysed by 2-oxoadipate dioxygenase/decarboxylase: AK825_05165.
2-Phosphoglycolate <=> Glycolate. 2-Phosphoglycolate + H2O <=> Glycolate + Orthophosphate (R01334, EC 3.1.3.18). Catalysed by phosphoglycolate phosphatase: AK825_01670, AK825_13870.
Glycolate + Oxygen <=> Glyoxylate + Hydrogen peroxide (R00475, EC 1.1.3.15). Catalysed by glycolate dehydrogenase FAD-linked subunit: AK825_06785; glycolate dehydrogenase FAD-binding subunit: glcE (AK825_06780); glycolate dehydrogenase iron-sulfur subunit: glcF (AK825_06775).
Uridine <=> alpha-D-Ribose 1-phosphate. Uridine + Orthophosphate <=> Uracil + alpha-D-Ribose 1-phosphate (R01876, EC 2.4.2.2). Catalysed by purine/pyrimidine-nucleoside phosphorylase: AK825_00340, AK825_04465.
Demethylmenaquinol <=> Menaquinol. Demethylmenaquinol + S-Adenosyl-L-methionine <=> Menaquinol + S-Adenosyl-L-homocysteine (R09736, EC 2.1.1.163). Catalysed by demethylmenaquinone methyltransferase / 2-methoxy-6-polyprenyl-1,4-benzoquinol methylase: AK825_03930.
Cob(II)yrinate a,c diamide <=> Adenosyl cobyrinate a,c diamide. 2 ATP + 2 Cob(II)yrinate a,c diamide + [Reduced NADPH---hemoprotein reductase] <=> 2 Triphosphate + 2 Adenosyl cobyrinate a,c diamide + [Oxidized NADPH---hemoprotein reductase] (R12184, EC 2.5.1.17). Catalysed by cob(I)alamin adenosyltransferase: AK825_05695.
Dimethylbenzimidazole <=> N1-(5-Phospho-alpha-D-ribosyl)-5,6-dimethylbenzimidazole. Nicotinate D-ribonucleotide + Dimethylbenzimidazole <=> Nicotinate + N1-(5-Phospho-alpha-D-ribosyl)-5,6-dimethylbenzimidazole + H+ (R04148, EC 2.4.2.21). Catalysed by nicotinate-nucleotide--dimethylbenzimidazole phosphoribosyltransferase: AK825_05045.
N1-(5-Phospho-alpha-D-ribosyl)-5,6-dimethylbenzimidazole <=> alpha-Ribazole. N1-(5-Phospho-alpha-D-ribosyl)-5,6-dimethylbenzimidazole + H2O <=> alpha-Ribazole + Orthophosphate (R04594, EC 3.1.3.73). Catalysed by alpha-ribazole phosphatase: AK825_05055.
Adenosine-GDP-cobinamide + alpha-Ribazole <=> Cobamide coenzyme. Cobamide coenzyme + GMP <=> Adenosine-GDP-cobinamide + alpha-Ribazole (R05223, EC 2.7.8.26). Catalysed by adenosylcobinamide-GDP ribazoletransferase: AK825_05050.
4-Methylbenzyl alcohol <=> p-Tolualdehyde. 4-Methylbenzyl alcohol + NAD+ <=> p-Tolualdehyde + NADH + H+ (R05282, EC 1.1.1.90). Catalysed by aryl-alcohol dehydrogenase: AK825_10470.
2-Methylbenzyl alcohol <=> 2-Methylbenzaldehyde. 2-Methylbenzyl alcohol + NAD+ <=> 2-Methylbenzaldehyde + NADH + H+ (R05348, EC 1.1.1.90). Catalysed by aryl-alcohol dehydrogenase: AK825_10470.
3-Methylbenzyl alcohol <=> 3-Methylbenzaldehyde. 3-Methylbenzyl alcohol + NAD+ <=> 3-Methylbenzaldehyde + NADH + H+ (R05347, EC 1.1.1.90). Catalysed by aryl-alcohol dehydrogenase: AK825_10470.
2-(1,2-Epoxy-1,2-dihydrophenyl)acetyl-CoA <=> 2-Oxepin-2(3H)-ylideneacetyl-CoA (R09837, EC 5.3.3.18). Catalysed by 2-(1,2-epoxy-1,2-dihydrophenyl)acetyl-CoA isomerase: AK825_09540.
3-Oxo-5,6-dehydrosuberyl-CoA <=> 5-Carboxy-2-pentenoyl-CoA. 3-Oxo-5,6-dehydrosuberyl-CoA + CoA <=> 5-Carboxy-2-pentenoyl-CoA + Acetyl-CoA (R09839, EC 2.3.1.223). Catalysed by 2-(1,2-epoxy-1,2-dihydrophenyl)acetyl-CoA isomerase: AK825_09540.
5-Carboxy-2-pentenoyl-CoA <=> (3S)-3-Hydroxyadipyl-CoA. 5-Carboxy-2-pentenoyl-CoA + H2O <=> (3S)-3-Hydroxyadipyl-CoA (R06942, EC 4.2.1.17). Catalysed by enoyl-CoA hydratase: AK825_06885; 3-hydroxyacyl-CoA dehydrogenase / enoyl-CoA hydratase / 3-hydroxybutyryl-CoA epimerase: AK825_06825; 3-hydroxyacyl-CoA dehydrogenase / enoyl-CoA hydratase / 3-hydroxybutyryl-CoA epimerase / enoyl-CoA isomerase: fadB.
(3S)-3-Hydroxyadipyl-CoA <=> 3-Oxoadipyl-CoA. (3S)-3-Hydroxyadipyl-CoA + NAD+ <=> 3-Oxoadipyl-CoA + NADH + H+ (R06941, EC 1.1.1.157, 1.1.1.35). Catalysed by 3-hydroxybutyryl-CoA dehydrogenase: AK825_06890; 3-hydroxyacyl-CoA dehydrogenase / enoyl-CoA hydratase / 3-hydroxybutyryl-CoA epimerase: AK825_06825; 3-hydroxyacyl-CoA dehydrogenase / enoyl-CoA hydratase / 3-hydroxybutyryl-CoA epimerase / enoyl-CoA isomerase: fadB.
3-Oxoadipyl-CoA <=> Succinyl-CoA. Succinyl-CoA + Acetyl-CoA <=> CoA + 3-Oxoadipyl-CoA (R00829, EC 2.3.1.16). Catalysed by acetyl-CoA acyltransferase: fadA.
Coproporphyrin III <=> Fe-coproporphyrin III. Fe-coproporphyrin III + 2 H+ <=> Coproporphyrin III + Fe2+ (R11329, EC 4.99.1.9). Catalysed by protoporphyrin/coproporphyrin ferrochelatase: hemH.
D-Mannose 6-phosphate <=> D-Mannose 1-phosphate (R01818, EC 5.4.2.8). Catalysed by phosphomannomutase: AK825_00685; phosphomannomutase / phosphoglucomutase: AK825_03355.
Oxaloacetate <=> L-Aspartate. L-Aspartate + 2-Oxoglutarate <=> Oxaloacetate + L-Glutamate (R00355, EC 2.6.1.1). Catalysed by aspartate aminotransferase: AK825_09735.
Pyruvate <=> L-Alanine. L-Alanine + 2-Oxoglutarate <=> Pyruvate + L-Glutamate (R00258, EC 2.6.1.2). Catalysed by alanine-synthesizing transaminase: AK825_03950.
N-Acetyl-L-citrulline <=> L-Citrulline. N-Acetyl-L-citrulline + H2O <=> Acetate + L-Citrulline (R09107, EC 3.5.1.16). Catalysed by acetylornithine deacetylase: AK825_11690.
Anthraniloyl-CoA <=> 2-Methylquinolin-4-ol. Anthraniloyl-CoA + 2 Malonyl-CoA <=> 2-Methylquinolin-4-ol + 3 CO2 + 3 CoA (R12049, EC 2.3.1.-). Catalysed by acyl carrier protein: AK825_03025.
Indoleglycerol phosphate <=> Indole. Indoleglycerol phosphate <=> Indole + D-Glyceraldehyde 3-phosphate (R02340, EC 4.2.1.20). Catalysed by tryptophan synthase alpha chain: AK825_02755; tryptophan synthase beta chain: AK825_01155, AK825_02750.
Acetate <=> Acetyl-CoA. ATP + Acetate + CoA <=> AMP + Diphosphate + Acetyl-CoA (R00235, EC 6.2.1.1). Catalysed by acetyl-CoA synthetase: AK825_01190, AK825_04475.
5,10-Methylenetetrahydrofolate <=> 5-Methyltetrahydrofolate. 5-Methyltetrahydrofolate + NAD+ <=> 5,10-Methylenetetrahydrofolate + NADH + H+ (R07168, EC 1.5.1.54). Catalysed by methylenetetrahydrofolate reductase (NADH): AK825_06185.
Thiamin monophosphate <=> Thiamine. Thiamin monophosphate + H2O <=> Thiamine + Orthophosphate (R02135, EC 3.1.3.100). Catalysed by ribosome biogenesis GTPase / thiamine phosphate phosphatase: AK825_03780.
2-trans,6-trans-Farnesal <=> Farnesoic acid. 2-trans,6-trans-Farnesal + NAD+ + H2O <=> Farnesoic acid + NADH + H+ (R08146, EC 1.2.1.3). Catalysed by aldehyde dehydrogenase (NAD+): AK825_05750, AK825_07095.
L-Threonine <=> 2-Oxobutanoate. L-Threonine <=> 2-Oxobutanoate + Ammonia (R00996, EC 4.3.1.19). Catalysed by threonine dehydratase: AK825_06105.
7,8-Dihydroneopterin 3'-triphosphate <=> 6-Pyruvoyltetrahydropterin. 7,8-Dihydroneopterin 3'-triphosphate <=> 6-Pyruvoyltetrahydropterin + Triphosphate (R04286, EC 4.2.3.12). Catalysed by 6-pyruvoyltetrahydropterin/6-carboxytetrahydropterin synthase: AK825_05940.
L-Serine <=> O-Acetyl-L-serine. L-Serine + Acetyl-CoA <=> O-Acetyl-L-serine + CoA (R00586, EC 2.3.1.30). Catalysed by serine O-acetyltransferase: AK825_06720.
Ammonia <=> L-Glutamine. ATP + L-Glutamate + Ammonia <=> ADP + Orthophosphate + L-Glutamine (R00253, EC 6.3.1.2). Catalysed by glutamine synthetase: AK825_04400, glnA (AK825_06230).
(2R)-3-Sulfolactate <=> 3-Sulfopyruvate. (2R)-3-Sulfolactate + NAD+ <=> 3-Sulfopyruvate + NADH + H+ (R07136, EC 1.1.1.37). Catalysed by malate dehydrogenase: AK825_11665.
5-Carboxymethyl-2-hydroxymuconate <=> 5-Carboxy-2-oxohept-3-enedioate (R04379, EC 5.3.3.10). Catalysed by 5-carboxymethyl-2-hydroxymuconate isomerase: AK825_00820.
Acetoacetate <=> (R)-3-Hydroxybutanoate. (R)-3-Hydroxybutanoate + NAD+ <=> Acetoacetate + NADH + H+ (R01361, EC 1.1.1.30). Catalysed by 3-hydroxybutyrate dehydrogenase: AK825_09180.
1-Dephospho-KDO2-lipid A <=> 1-PEtN-KDO2-lipid A. Phosphatidylethanolamine + 1-Dephospho-KDO2-lipid A <=> Diacylglycerol + 1-PEtN-KDO2-lipid A (R12202, EC 2.7.8.43). Catalysed by lipid A ethanolaminephosphotransferase: AK825_06970.
Uracil <=> (Z)-3-Ureidoacrylate peracid. Uracil + Reduced FMN + Oxygen <=> (Z)-3-Ureidoacrylate peracid + FMN (R09936, EC 1.14.99.46). Catalysed by flavin reductase: AK825_13570.
L-Serine <=> Pyruvate. L-Serine <=> Pyruvate + Ammonia (R00220, EC 4.3.1.17, 4.3.1.19). Catalysed by L-serine dehydratase: AK825_06640; threonine dehydratase: AK825_06105.
3-Aminopropanal <=> beta-Alanine. 3-Aminopropanal + NAD+ + H2O <=> beta-Alanine + NADH + H+ (R00904, EC 1.2.1.3). Catalysed by aldehyde dehydrogenase (NAD+): AK825_05750, AK825_07095.
8-Amino-7-(carboxyamino)nonanoate <=> Dethiobiotin. 8-Amino-7-(carboxyamino)nonanoate + ATP <=> Dethiobiotin + ADP + Orthophosphate (R12934, EC 6.3.3.3). Catalysed by dethiobiotin synthetase: AK825_02065.
1D-myo-Inositol 3-phosphate <=> myo-Inositol. 1D-myo-Inositol 3-phosphate + H2O <=> myo-Inositol + Orthophosphate (R01187, EC 3.1.3.25). Catalysed by myo-inositol-1(or 4)-monophosphatase: AK825_01455.
(S)-Malate <=> Pyruvate + CO2. (S)-Malate + NADP+ <=> Pyruvate + CO2 + NADPH + H+ (R00216, EC 1.1.1.40). Catalysed by malate dehydrogenase (oxaloacetate-decarboxylating)(NADP+): AK825_05670.
Sulfate <=> Adenylyl sulfate. ATP + Sulfate <=> Diphosphate + Adenylyl sulfate (R00529, EC 2.7.7.4). Catalysed by sulfate adenylyltransferase: sat (AK825_07500).
3'-Phosphoadenylyl sulfate <=> Sulfite. Thioredoxin + 3'-Phosphoadenylyl sulfate <=> Thioredoxin disulfide + Sulfite + Adenosine 3',5'-bisphosphate (R02021, EC 1.8.4.8). Catalysed by phosphoadenosine phosphosulfate reductase: AK825_07515.
Sulfite <=> Hydrogen sulfide. Hydrogen sulfide + 3 NADP+ + 3 H2O <=> Sulfite + 3 NADPH + 3 H+ (R00858, EC 1.8.1.2). Catalysed by sulfite reductase (NADPH) hemoprotein beta-component: AK825_07505.
UDP-alpha-D-galactose <=> UDP-glucose. UDP-glucose <=> UDP-alpha-D-galactose (R00291, EC 5.1.3.2). Catalysed by UDP-glucose 4-epimerase: AK825_00665.
sn-Glycerol 3-phosphate <=> 1-Acyl-sn-glycerol 3-phosphate. sn-Glycerol 3-phosphate + Acyl-CoA <=> 1-Acyl-sn-glycerol 3-phosphate + CoA (R00851, EC 2.3.1.15). Catalysed by glycerol-3-phosphate O-acyltransferase: AK825_00810.
1,2-Diacyl-sn-glycerol <=> Triacylglycerol. Triacylglycerol + CoA <=> 1,2-Diacyl-sn-glycerol + Acyl-CoA (R02251, EC 2.3.1.20). Catalysed by wax synthase / diacylglycerol O-acyltransferase: AK825_01460.
(S)-1-Pyrroline-5-carboxylate <=> L-Proline. L-Proline + NAD+ <=> (S)-1-Pyrroline-5-carboxylate + NADH + H+ (R01248, EC 1.5.1.2). Catalysed by pyrroline-5-carboxylate reductase: AK825_00995.
Benzyl alcohol <=> Benzaldehyde. Benzyl alcohol + NAD+ <=> Benzaldehyde + NADH + H+ (R01763, EC 1.1.1.90). Catalysed by aryl-alcohol dehydrogenase: AK825_10470.
L-Ornithine <=> D-Ornithine (R00672, EC 5.1.1.10). Catalysed by amino-acid racemase: AK825_00110.
L-Arogenate <=> L-Phenylalanine. L-Arogenate <=> L-Phenylalanine + H2O + CO2 (R00691, EC 4.2.1.51). Catalysed by chorismate mutase / prephenate dehydratase: AK825_06680.
GDP-4-amino-4,6-dideoxy-alpha-D-mannose <=> GDP-4-acetamido-4,6-dideoxy-alpha-D-mannose. Acetyl-CoA + GDP-4-amino-4,6-dideoxy-alpha-D-mannose <=> CoA + GDP-4-acetamido-4,6-dideoxy-alpha-D-mannose (R10514, EC 2.3.1.227). Catalysed by GDP-perosamine N-acetyltransferase: AK825_00440.
D-Glucose 1-phosphate <=> D-Glucose 6-phosphate (R08639, EC 5.4.2.2). Catalysed by phosphomannomutase / phosphoglucomutase: AK825_03355.
Hexadecanoic acid <=> Palmitoyl-CoA. ATP + Hexadecanoic acid + CoA <=> AMP + Palmitoyl-CoA + Diphosphate (R01280, EC 6.2.1.3). Catalysed by long-chain-fatty-acid---CoA ligase: AK825_00970, AK825_12310, AK825_12315.
Ubiquinone + NADH + H+ => Ubiquinol + NAD+. Ubiquinone + NADH + H+ + 4 H+ <=> Ubiquinol + NAD+ + 4 H+ (R11945, EC 7.1.1.2). Catalysed by NADH-quinone oxidoreductase subunit B: AK825_03420; NADH-quinone oxidoreductase subunit E: AK825_03430; NADH-quinone oxidoreductase subunit F: AK825_03435; NADH-quinone oxidoreductase subunit G: AK825_03440; NADH-quinone oxidoreductase subunit H: AK825_03445; NADH-quinone oxidoreductase subunit I: AK825_03450; NADH-quinone oxidoreductase subunit J: AK825_03455; NADH-quinone oxidoreductase subunit K: AK825_03460; NADH-quinone oxidoreductase subunit L: AK825_03465; NADH-quinone oxidoreductase subunit M: AK825_03470; NADH-quinone oxidoreductase subunit N: AK825_03475; NADH-quinone oxidoreductase subunit C/D: AK825_03425.
D-Ribose 5-phosphate <=> 5-Phospho-alpha-D-ribose 1-diphosphate. ATP + D-Ribose 5-phosphate <=> AMP + 5-Phospho-alpha-D-ribose 1-diphosphate (R01049, EC 2.7.6.1). Catalysed by ribose-phosphate pyrophosphokinase: AK825_01045.
2-Oxoadipate <=> Glutaryl-CoA. 2-Oxoadipate + CoA + NAD+ <=> Glutaryl-CoA + CO2 + NADH + H+ (R01933, EC 1.2.1.-). Catalysed by dihydrolipoyl dehydrogenase: AK825_00615, AK825_09440; 2-oxoglutarate dehydrogenase E2 component (dihydrolipoamide succinyltransferase): AK825_00610.
Malonyl-[acyl-carrier protein] + Hexadecanoyl-[acp] <=> 3-Oxostearoyl-[acp]. Hexadecanoyl-[acp] + Malonyl-[acyl-carrier protein] <=> 3-Oxostearoyl-[acp] + Acyl-carrier protein + CO2 (R07762, EC 2.3.1.179, 2.3.1.41). Catalysed by 3-oxoacyl-[acyl-carrier-protein] synthase I: AK825_12490; 3-oxoacyl-[acyl-carrier-protein] synthase II: AK825_12920.
3-Oxostearoyl-[acp] <=> (3R)-3-Hydroxyoctadecanoyl-[acyl-carrier protein]. 3-Oxostearoyl-[acp] + NADPH + H+ <=> (3R)-3-Hydroxyoctadecanoyl-[acyl-carrier protein] + NADP+ (R07763, EC 1.1.1.100). Catalysed by 3-oxoacyl-[acyl-carrier protein] reductase: fabG, AK825_12345.
(3R)-3-Hydroxyoctadecanoyl-[acyl-carrier protein] <=> (2E)-Octadecenoyl-[acp]. (3R)-3-Hydroxyoctadecanoyl-[acyl-carrier protein] <=> (2E)-Octadecenoyl-[acp] + H2O (R07764, EC 2.3.1.-, 4.2.1.-). Catalysed by 3-hydroxyacyl-[acyl-carrier-protein] dehydratase: AK825_08745.
(2E)-Octadecenoyl-[acp] <=> Octadecanoyl-[acyl-carrier protein]. (2E)-Octadecenoyl-[acp] + NADH + H+ <=> Octadecanoyl-[acyl-carrier protein] + NAD+ (R07765, EC 1.3.1.9). Catalysed by enoyl-[acyl-carrier protein] reductase I: AK825_06310.
Octanoic acid <=> [Lipoyl-carrier protein E2]-N6-octanoyl-L-lysine. ATP + Octanoic acid + Lipoyl-carrier protein E2 <=> [Lipoyl-carrier protein E2]-N6-octanoyl-L-lysine + AMP + Diphosphate (R12429, EC 6.3.1.20). Catalysed by lipoate---protein ligase: lplA (AK825_01135).
Retinol <=> Retinal. Retinol + NAD+ <=> Retinal + NADH + H+ (R02124, EC 1.1.1.1). Catalysed by S-(hydroxymethyl)glutathione dehydrogenase / alcohol dehydrogenase: AK825_10450; alcohol dehydrogenase, propanol-preferring: AK825_09780.
CoA <=> Acyl-carrier protein. CoA + Apo-[acyl-carrier protein] <=> Adenosine 3',5'-bisphosphate + Acyl-carrier protein (R01625, EC 2.7.8.-). Catalysed by 4'-phosphopantetheinyl transferase: AK825_05855.
Pantetheine 4'-phosphate <=> Dephospho-CoA. Dephospho-CoA + H2O <=> Pantetheine 4'-phosphate + AMP (R03036, EC 3.6.1.9). Catalysed by nucleoside triphosphate diphosphatase: AK825_00690.
Acetoacetyl-CoA <=> Acetoacetate. Succinyl-CoA + Acetoacetate <=> Succinate + Acetoacetyl-CoA (R00410, EC 2.8.3.5). Catalysed by 3-oxoacid CoA-transferase subunit A: AK825_09190; 3-oxoacid CoA-transferase subunit B: AK825_09185.
Acetoacetyl-CoA <=> (S)-3-Hydroxybutanoyl-CoA. (S)-3-Hydroxybutanoyl-CoA + NADP+ <=> Acetoacetyl-CoA + NADPH + H+ (R01976, EC 1.1.1.157). Catalysed by 3-hydroxybutyryl-CoA dehydrogenase: AK825_06890.
(S)-3-Hydroxybutanoyl-CoA <=> (R)-3-Hydroxybutanoyl-CoA (R03276, EC 5.1.2.3). Catalysed by 3-hydroxyacyl-CoA dehydrogenase / enoyl-CoA hydratase / 3-hydroxybutyryl-CoA epimerase: AK825_06825; 3-hydroxyacyl-CoA dehydrogenase / enoyl-CoA hydratase / 3-hydroxybutyryl-CoA epimerase / enoyl-CoA isomerase: fadB.
(R)-3-Hydroxybutanoyl-CoA <=> Poly-beta-hydroxybutyrate. n (R)-3-Hydroxybutanoyl-CoA <=> Poly-beta-hydroxybutyrate + n CoA (R04254, EC 2.3.1.304). Catalysed by poly[(R)-3-hydroxyalkanoate] polymerase subunit PhaC: AK825_03995.
3-Oxopropanoate <=> beta-Alanine. beta-Alanine + 2-Oxoglutarate <=> 3-Oxopropanoate + L-Glutamate (R00908, EC 2.6.1.19). Catalysed by 4-aminobutyrate aminotransferase / (S)-3-amino-2-methylpropionate transaminase / 5-aminovalerate transaminase: AK825_04365.
Propanoyl-CoA <=> Propanoyl phosphate. Propanoyl-CoA + Orthophosphate <=> Propanoyl phosphate + CoA (R00921, EC 2.3.1.8). Catalysed by phosphate acetyltransferase: AK825_01290.
Propanoyl-CoA <=> 2-Methylacetoacetyl-CoA. Propanoyl-CoA + Acetyl-CoA <=> CoA + 2-Methylacetoacetyl-CoA (R00927, EC 2.3.1.16). Catalysed by acetyl-CoA acyltransferase: fadA.
2-Chloro-3-oxoadipate <=> 2,5-Dichloro-4-oxohex-2-enedioate. 2,5-Dichloro-4-oxohex-2-enedioate + 2 NADH + 2 H+ <=> 2-Chloro-3-oxoadipate + Hydrochloric acid + 2 NAD+ (R06848, EC 1.3.1.32). Catalysed by maleylacetate reductase: AK825_06860.
L-Glutamate <=> L-Glutamine. L-Glutamine + H2O <=> L-Glutamate + Ammonia (R00256, EC 6.3.5.5). Catalysed by carbamoyl-phosphate synthase large subunit: AK825_03675, carB; carbamoyl-phosphate synthase small subunit: AK825_04445.
L-Glutamate <=> D-Glutamate (R00260, EC 5.1.1.3). Catalysed by glutamate racemase: AK825_12785.
2-Oxoglutarate <=> L-Glutamate. 2 L-Glutamate + NADP+ <=> L-Glutamine + 2-Oxoglutarate + NADPH + H+ (R00114, EC 1.4.1.13). Catalysed by glutamate synthase (NADPH) large chain: gltB; glutamate synthase (NADPH) small chain: AK825_12360.
L-Glutamate <=> (S)-1-Pyrroline-5-carboxylate. (S)-1-Pyrroline-5-carboxylate + NAD+ + 2 H2O <=> L-Glutamate + NADH + H+ (R00707, EC 1.2.1.88). Catalysed by RHH-type transcriptional regulator, proline utilization regulon repressor / proline dehydrogenase / delta 1-pyrroline-5-carboxylate dehydrogenase: AK825_07685.
2-Oxoglutarate <=> L-Glutamate. L-Glutamate + NAD+ + H2O <=> 2-Oxoglutarate + Ammonia + NADH + H+ (R00243, EC 1.4.1.2). Catalysed by glutamate dehydrogenase: AK825_07550.
(4R)-4-Hydroxy-2-oxoglutarate <=> L-erythro-4-Hydroxyglutamate. L-erythro-4-Hydroxyglutamate + 2-Oxoglutarate <=> (4R)-4-Hydroxy-2-oxoglutarate + L-Glutamate (R05052, EC 2.6.1.1). Catalysed by aspartate aminotransferase: AK825_09735.
L-erythro-4-Hydroxyglutamate <=> L-1-Pyrroline-3-hydroxy-5-carboxylate. L-1-Pyrroline-3-hydroxy-5-carboxylate + NAD+ + 2 H2O <=> L-erythro-4-Hydroxyglutamate + NADH + H+ (R04444, EC 1.2.1.88). Catalysed by RHH-type transcriptional regulator, proline utilization regulon repressor / proline dehydrogenase / delta 1-pyrroline-5-carboxylate dehydrogenase: AK825_07685.
L-erythro-4-Hydroxyglutamate <=> L-1-Pyrroline-3-hydroxy-5-carboxylate. L-1-Pyrroline-3-hydroxy-5-carboxylate + NADP+ + 2 H2O <=> L-erythro-4-Hydroxyglutamate + NADPH + H+ (R04445, EC 1.2.1.88). Catalysed by RHH-type transcriptional regulator, proline utilization regulon repressor / proline dehydrogenase / delta 1-pyrroline-5-carboxylate dehydrogenase: AK825_07685.
L-erythro-4-Hydroxyglutamate <=> L-4-Hydroxyglutamate semialdehyde. L-erythro-4-Hydroxyglutamate + NADH + H+ <=> L-4-Hydroxyglutamate semialdehyde + NAD+ + H2O (R05051, EC 1.2.1.88). Catalysed by RHH-type transcriptional regulator, proline utilization regulon repressor / proline dehydrogenase / delta 1-pyrroline-5-carboxylate dehydrogenase: AK825_07685.
Glyoxylate <=> Glycolate. Glycolate + Acceptor <=> Glyoxylate + Reduced acceptor (R00476, EC 1.1.99.14). Catalysed by glycolate dehydrogenase FAD-linked subunit: AK825_06785; glycolate dehydrogenase FAD-binding subunit: glcE; glycolate dehydrogenase iron-sulfur subunit: glcF.
Pyruvate <=> (S)-Lactate. (S)-Lactate + 2 Ferricytochrome c <=> Pyruvate + 2 Ferrocytochrome c + 2 H+ (R00196, EC 1.1.2.3). Catalysed by L-lactate dehydrogenase (cytochrome): lldD (AK825_10060), lldD (AK825_14235).
Acetate <=> Acetyl adenylate. ATP + Acetate <=> Diphosphate + Acetyl adenylate (R00316, EC 6.2.1.1). Catalysed by acetyl-CoA synthetase: AK825_01190, AK825_04475.
Acetyl adenylate <=> Acetyl-CoA. Acetyl adenylate + CoA <=> AMP + Acetyl-CoA (R00236, EC 6.2.1.1). Catalysed by acetyl-CoA synthetase: AK825_01190, AK825_04475.
Acetaldehyde <=> Acetate. Acetaldehyde + NAD+ + H2O <=> Acetate + NADH + H+ (R00710, EC 1.2.1.3). Catalysed by aldehyde dehydrogenase (NAD+): AK825_05750, AK825_07095.
Acetaldehyde <=> Acetate. Acetaldehyde + NADP+ + H2O <=> Acetate + NADPH + H+ (R00711, EC 1.2.1.-). Catalysed by aldehyde dehydrogenase: AK825_09775.
Pyruvate <=> (R)-Lactate. (R)-Lactate + 2 Ferricytochrome c <=> Pyruvate + 2 Ferrocytochrome c + 2 H+ (R00197, EC 1.1.2.4). Catalysed by D-lactate dehydrogenase (cytochrome): AK825_03915.
Pyruvate <=> Acetyl-CoA. Pyruvate + CoA + NAD+ <=> Acetyl-CoA + CO2 + NADH + H+ (R00209, EC 1.2.1.104). Catalysed by pyruvate dehydrogenase E1 component: aceE (AK825_08180); dihydrolipoyl dehydrogenase: AK825_00615, AK825_09440; pyruvate dehydrogenase E2 component (dihydrolipoyllysine-residue acetyltransferase): AK825_08175.
Pyruvate <=> (R)-Lactate. (R)-Lactate + NAD+ <=> Pyruvate + NADH + H+ (R00704, EC 1.1.1.28). Catalysed by D-lactate dehydrogenase (quinone): AK825_04870.
Pyruvate <=> L-Cysteine. L-Cysteine + H2O <=> Hydrogen sulfide + Pyruvate + Ammonia (R00782, EC 4.4.1.13). Catalysed by cysteine-S-conjugate beta-lyase: AK825_00055.
L-Cystine <=> Thiocysteine. L-Cystine + H2O <=> Pyruvate + Ammonia + Thiocysteine (R02408, EC 4.4.1.13). Catalysed by cysteine-S-conjugate beta-lyase: AK825_00055.
L-Cysteate <=> 3-Sulfopyruvate. L-Cysteate + 2-Oxoglutarate <=> 3-Sulfopyruvate + L-Glutamate (R02433, EC 2.6.1.1). Catalysed by aspartate aminotransferase: AK825_09735.
L-Cysteate <=> Pyruvate. L-Cysteate + H2O <=> Pyruvate + HSO3- + Ammonia (R07634, EC 4.4.1.25). Catalysed by L-cysteate sulfo-lyase: AK825_04005.
D-Alanine <=> D-Alanyl-D-alanine. ATP + 2 D-Alanine <=> ADP + Orthophosphate + D-Alanyl-D-alanine (R01150, EC 6.3.2.4). Catalysed by D-alanine-D-alanine ligase: AK825_11595.
L-Cysteine <=> D-Cysteine (R00903, EC 5.1.1.10). Catalysed by amino-acid racemase: AK825_00110.
3-Sulfinylpyruvate <=> 3-Sulfino-L-alanine. 3-Sulfino-L-alanine + 2-Oxoglutarate <=> 3-Sulfinylpyruvate + L-Glutamate (R02619, EC 2.6.1.1). Catalysed by aspartate aminotransferase: AK825_09735.
L-Cysteine + [Enzyme]-cysteine <=> [Enzyme]-S-sulfanylcysteine. [Enzyme]-cysteine + L-Cysteine <=> [Enzyme]-S-sulfanylcysteine + L-Alanine (R07460, EC 2.8.1.7). Catalysed by cysteine desulfurase: AK825_08485.
Pyruvate <=> (R)-Lactate. (R)-Lactate + Quinone <=> Pyruvate + Hydroquinone (R11591, EC 1.1.5.12). Catalysed by D-lactate dehydrogenase (quinone): AK825_04870.
Mercaptopyruvate <=> L-Cysteine. L-Cysteine + 2-Oxoglutarate <=> Mercaptopyruvate + Glutamate (R00896, EC 2.6.1.1). Catalysed by aspartate aminotransferase: AK825_09735.
Methylglyoxal <=> Hydroxyacetone. Methylglyoxal + NADPH + H+ <=> Hydroxyacetone + NADP+ (R02528, EC 1.1.1.-). Catalysed by NADP-dependent alcohol dehydrogenase: AK825_05740.
Glyoxylate <=> Glycolate. Glycolate + NAD+ <=> Glyoxylate + NADH + H+ (R00717, EC 1.1.1.29). Catalysed by glycerate dehydrogenase: AK825_12990, AK825_13825.
2-Oxoglutarate <=> Succinyl-CoA. 2-Oxoglutarate + CoA + NAD+ <=> Succinyl-CoA + CO2 + NADH + H+ (R08549, EC 1.2.1.105). Catalysed by 2-oxoglutarate dehydrogenase E1 component: AK825_00605; dihydrolipoyl dehydrogenase: AK825_00615, AK825_09440; 2-oxoglutarate dehydrogenase E2 component (dihydrolipoamide succinyltransferase): AK825_00610.
L-Glutamine <=> D-Glutamine (R00579, EC 5.1.1.10). Catalysed by amino-acid racemase: AK825_00110.
2-Methylpropanoyl-CoA <=> 2-Methylprop-2-enoyl-CoA. 2-Methylpropanoyl-CoA + Acceptor <=> 2-Methylprop-2-enoyl-CoA + Reduced acceptor (R02661, EC 1.3.8.7). Catalysed by acyl-CoA dehydrogenase: AK825_06590, AK825_06815, AK825_13540.
2-Methylprop-2-enoyl-CoA <=> (S)-3-Hydroxyisobutyryl-CoA. 2-Methylprop-2-enoyl-CoA + H2O <=> (S)-3-Hydroxyisobutyryl-CoA (R04224, EC 4.2.1.17). Catalysed by enoyl-CoA hydratase: AK825_06885; 3-hydroxyacyl-CoA dehydrogenase / enoyl-CoA hydratase / 3-hydroxybutyryl-CoA epimerase: AK825_06825; 3-hydroxyacyl-CoA dehydrogenase / enoyl-CoA hydratase / 3-hydroxybutyryl-CoA epimerase / enoyl-CoA isomerase: fadB.
(S)-3-Hydroxyisobutyrate <=> (S)-Methylmalonate semialdehyde. (S)-3-Hydroxyisobutyrate + NAD+ <=> (S)-Methylmalonate semialdehyde + NADH + H+ (R05066, EC 1.1.1.31). Catalysed by 3-hydroxyisobutyrate dehydrogenase: AK825_05840, AK825_07090.

Name of this pathway: Metabolic pathways - Psychrobacter sp. P11G5
KEGG pathway psyg01100
